One subsystem of AGORA2 Cutibacterium acnes HL059PA1, a genome-scale metabolic model of Cutibacterium acnes HL059PA1, version 2.01: 11 reactions and 10 genes.

reaction | equation | compartment | EC | gene rule | PMID
N-Acetyl-D-galactosaminyl-(N-acetylneuraminyl)-D-galactosyl-D-glucosylceramide Hydrolase | N-Acetyl-D-galactosaminyl-1,4-beta-N-acetylneuraminyl-2,3-alpha-D- galactosyl-1,4-beta-D-glucosylceramide + H2O ⇌ N-acetylneuraminate + GA2 | cytosol | - | HMPREF9589_RS05935 | -
(N-Acetylneuraminyl)-D-galactosyl-D-glucosylceramide hydrolase | beta-D-Galactosyl-1,4-beta-D-glucosylceramide + N-acetylneuraminate ⇌ alpha-N-acetylneuraminosyl-(2->3)-beta-D-galactosyl-(1->4)-beta-D-glucosylceramide(1-) + H2O | cytosol | - | HMPREF9589_RS05935 | -
beta-D-Galactosyl-1,4-beta-D-glucosylceramide galactohydrolase | beta-D-Galactosyl-1,4-beta-D-glucosylceramide + H2O ⇌ D-Galactose + D-glucosyl-N-acylsphingosine | cytosol | - | HMPREF9589_RS08175 or WP_002525147.1 or HMPREF9589_RS00175 or WP_002525148.1 or HMPREF9589_RS00180 | -
beta-D-Galactosyl-1,4-beta-D-glucosylceramide galactohydrolase | beta-D-Galactosyl-1,4-beta-D-glucosylceramide + H2O ⇌ beta D-Galactose + D-glucosyl-N-acylsphingosine | cytosol | - | WP_002525148.1 or HMPREF9589_RS00180 or HMPREF9589_RS00175 or WP_002525147.1 or HMPREF9589_RS08175 | -
Phosphatidate Phosphatase | ceramide 1-phosphate(2-) + H2O → N-acylsphingosine + phosphate | cytosol | 3.1.3.4 | WP_032500099.1 | -
Phosphatidate Phosphatase | H2O + sphingosine 1-phosphate(1-) → phosphate + sphingosine(1+) | cytosol | 3.1.3.4 | WP_032500099.1 | -
Sphingomyelin Phosphodiesterase | H2O + sphingomyelin betaine → choline phosphate(1-) + N-acylsphingosine + H+ | cytosol | 3.1.4.12 | HMPREF9589_RS07950 or HMPREF9589_RS07955 | -
S-Adenosyl-L-Methionine:Phosphodimethylethanolamine N-Methyltransferase | Phosphodimethylethanolamine + S-Adenosyl-L-methionine ⇌ S-Adenosyl-L-homocysteine + choline phosphate(1-) | cytosol | 2.1.1.103 | WP_002515085.1 | -
S-Adenosyl-L-Methionine:Methylethanolamine Phosphate N-Methyltransferase | N-methylethanolaminium phosphate(1-) + S-Adenosyl-L-methionine ⇌ Phosphodimethylethanolamine + S-Adenosyl-L-homocysteine + 2 H+ | cytosol | 2.1.1.103 | WP_002515085.1 | -
Sialidase, Cytosol (Neu2) | N-acetylneuraminosyl-D-galactosyl-N-acetyl-D-galactosaminyl-(N-acetylneuraminosyl)-D-galactosyl-D-glucosylceramide dianion + H2O → N-acetylneuraminate + ganglioside GM1 | cytosol | - | HMPREF9589_RS05935 | -
3-Sn-Phosphatidate Phosphohydrolase Sphingolipid Metabolism | H2O + (2S,3R)-2-azaniumyl-3-hydroxyoctadecyl phosphate → phosphate + sphinganine(1+) | cytosol | 3.1.3.4 | WP_032500099.1 | -

Subsystem: Sphingolipid metabolism